Porphyrin and chlorophyll metabolism in Geobacter sulfurreducens (strain DL-1 / KN400)
Subsystem of Path2Models BMID000000142315, a genome-scale metabolic model of Geobacter sulfurreducens (strain DL-1 / KN400). It holds 42 reactions and 29 genes.
The model assigns no subsystems; reactions are grouped by the KEGG pathway of their KEGG reaction, so a group may be only a fragment of its pathway. Arrows are two-way because the pipeline did not curate directions.

1. protoheme IX farnesyltransferase, EC 2.5.1.-
   H2O + heme b + Farnesyl diphosphate <-> diphosphate(3-) + ferroheme o  (intracellular)
   Genes: KN400_0198

2. L-glutamate:tRNA(Glu) ligase (AMP-forming), EC 6.1.1.17, 6.1.1.24
   ATP + L-glutamate + tRNA(Glu) <-> diphosphate(3-) + AMP + L-glutamyl-tRNA(Glu)  (intracellular)
   Genes: KN400_1193

3. L-glutamate-semialdehyde: NADP+ oxidoreductase(L-glutamyl-tRNA(Glu)-forming), EC 1.2.1.70
   H(+) + NADPH + L-glutamyl-tRNA(Glu) <-> (S)-4-amino-5-oxopentanoic acid zwitterion + NADP(+) + tRNA(Glu)  (intracellular)
   Genes: KN400_3224

4. (S)-4-Amino-5-oxopentanoate 4,5-aminomutase, EC 5.4.3.8
   5-aminolevulinate <-> (S)-4-amino-5-oxopentanoic acid zwitterion  (intracellular)
   Genes: KN400_0305

5. R05222, EC 2.7.7.62
   H(+) + GTP + adenosylcobinamide phosphate(1-) <-> diphosphate(3-) + adenosylcobinamide-GDP  (intracellular)
   Genes: KN400_2953

6. R05223, EC 2.7.8.26
   H(+) + GMP(3-) + adenosylcobalamin <-> adenosylcobinamide-GDP + alpha-ribazole  (intracellular)
   Genes: KN400_2951

7. R04594, EC 3.1.3.73
   alpha-ribazole + phosphate <-> alpha-ribazole 5'-phosphate(2-) + H2O  (intracellular)
   Genes: KN400_2950

8. Nicotinate-nucleotide:dimethylbenzimidazole phospho-D-ribosyltransferase, EC 2.4.2.21
   H(+) + alpha-ribazole 5'-phosphate(2-) + nicotinate <-> 5,6-dimethylbenzimidazole + nicotinate beta-D-ribonucleotide  (intracellular)
   Genes: KN400_2952

9. protoheme ferro-lyase (protoporphyrin-forming), EC 4.99.1.1
   2 H(+) + heme b <-> Fe(2+) + Protoporphyrin  (intracellular)
   Genes: KN400_3254

10. Fe(II):oxygen oxidoreductase, EC 1.16.3.1
   4 H(+) + 4 Fe(2+) + dioxygen <-> 4 Fe(3+) + 2 H2O  (intracellular)
   Genes: KN400_1280

11. S-Adenosyl-L-methionine:uroporphyrin-III C-methyltransferase, EC 4.99.1.4
   H(+) + 2 H(+) + siroheme <-> Fe(2+) + sirohydrochlorin  (intracellular)
   Genes: KN400_3222

12. S-Adenosyl-L-methionine:uroporphyrin-III C-methyltransferase, EC 1.3.1.76, 2.1.1.107
   H(+) + NADH(2-) + sirohydrochlorin <-> NAD(+) + dihydrosirohydrochlorin  (intracellular)
   Genes: KN400_3222

13. S-adenosyl-L-methionine:uroporphyrin-III C-methyltransferase, EC 2.1.1.107
   H(+) + 2 S-adenosyl-L-homocysteine + dihydrosirohydrochlorin <-> 2 S-adenosyl-L-methionine + uroporphyrinogen III(8-)  (intracellular)
   Genes: KN400_3226

14. coproporphyrinogen-III:S-adenosyl-L-methionine oxidoreductase(decarboxylating), EC 1.3.99.22
   2 CO(2) + 2 5'-deoxyadenosine + protoporphyrinogen(2-) + 2 L-methionine zwitterion <-> 2 S-adenosyl-L-methionine + coproporphyrinogen III(4-)  (intracellular)
   Genes: KN400_0031

15. S-adenosyl-L-methionine:cobalt-factor-II C20-methyltransferase, EC 2.1.1.151
   H(+) + S-adenosyl-L-homocysteine + cobalt-factor III <-> S-adenosyl-L-methionine + cobalt-sirohydrochlorin  (intracellular)
   Genes: KN400_2938

16. cobalt-precorrin-4 methyltransferase, EC 2.1.1.133
   H(+) + S-adenosyl-L-homocysteine + cobalt-precorrin 5 <-> S-adenosyl-L-methionine + cobalt-precorrin 4  (intracellular)
   Genes: KN400_2937

17. S-adenosyl-L-methionine:precorrin-4 C20-methyltransferase, EC 2.1.1.130
   H(+) + precorrin-3A(7-) + S-adenosyl-L-homocysteine <-> S-adenosyl-L-methionine + dihydrosirohydrochlorin  (intracellular)
   Genes: KN400_2938

18. S-adenosyl-L-methionine:precorrin-4 C11 methyltransferase, EC 2.1.1.133
   H(+) + precorrin-5(8-) + S-adenosyl-L-homocysteine <-> precorrin-4(8-) + S-adenosyl-L-methionine  (intracellular)
   Genes: KN400_2937

19. S-Adenosyl-L-methionine:1-precorrin-6Y C5,15-methyltransferase (C-12-decarboxylating), EC 2.1.1.132
   2 H(+) + CO(2) + precorrin-8X(7-) + 2 S-adenosyl-L-homocysteine <-> 2 S-adenosyl-L-methionine + precorrin-6B  (intracellular)
   Genes: KN400_2939

20. S-adenosyl-L-methionine:cobalt-precorrin-5B (C1)-methyltransferase, EC 2.1.1.195
   2 H(+) + S-adenosyl-L-homocysteine + cobalt-precorrin-6A <-> S-adenosyl-L-methionine + Cobalt-precorrin 5B  (intracellular)
   Genes: KN400_2940

21. cobalt-precorrin 5A acylhydrolase, EC 3.7.1.12
   H(+) + acetaldehyde + Cobalt-precorrin 5B <-> 2 H(+) + H2O + cobalt-precorrin 5  (intracellular)
   Genes: KN400_2936

22. Uroporphyrinogen-III carboxy-lyase, EC 4.1.1.37
   4 H(+) + uroporphyrinogen III(8-) <-> 4 CO(2) + coproporphyrinogen III(4-)  (intracellular)
   Genes: KN400_2328 or KN400_3398

23. Uroporphyrinogen I carboxy-lyase, EC 4.1.1.37
   4 H(+) + uroporphyrinogen I <-> 4 CO(2) + coproporphyrinogen I  (intracellular)
   Genes: KN400_2328 or KN400_3398

24. L-threonine-O-3-phosphate carboxy-lyase, EC 4.1.1.81
   H(+) + O-phosphonato-L-threonine(2-) <-> CO(2) + (R)-1-ammoniopropan-2-yl phosphate(1-)  (intracellular)
   Genes: KN400_2932

25. adenosylcobyric acid:(R)-1-aminopropan-2-yl phosphate ligase, EC 6.3.1.10
   H(+) + ADP + adenosylcobinamide phosphate(1-) + phosphate <-> (R)-1-ammoniopropan-2-yl phosphate(1-) + ATP + adenosylcobyrate  (intracellular)
   Genes: KN400_2933

26. R05225, EC 6.3.5.10
   4 H(+) + 4 ADP + adenosylcobyrate + 4 L-glutamate + 4 phosphate <-> adenosylcob(III)yrinate a,c-diamide + 4 H2O + 4 ATP + 4 L-glutamine zwitterion  (intracellular)
   Genes: KN400_2935

27. ATP:cob(I)yrinic acid-a,c-diamide Cobeta-adenosyltransferase, EC 2.5.1.17
   H(+) + ATP + Cob(I)yrinate a,c diamide <-> adenosylcob(III)yrinate a,c-diamide + triphosphate(4-)  (intracellular)
   Genes: KN400_1599

28. ATP:cobinamide Cobeta-adenosyltransferase, EC 2.5.1.17
   H(+) + cob(I)inamide + ATP <-> triphosphate(4-) + adenosylcobinamide  (intracellular)
   Genes: KN400_1599

29. R05221, EC 2.7.1.156
   H(+) + ADP + adenosylcobinamide phosphate(1-) <-> ATP + adenosylcobinamide  (intracellular)
   Genes: KN400_2953

30. R06558, EC 2.7.1.156
   H(+) + GTP + adenosylcobinamide <-> H(+) + GDP(2-) + adenosylcobinamide phosphate(1-)  (intracellular)
   Genes: KN400_2953

31. adenosylcobyric acid:(R)-1-aminopropan-2-ol ligase (ADP-forming), EC 6.3.1.10
   H(+) + adenosylcobinamide + ADP + phosphate <-> (2R)-2-hydroxypropylammonium + ATP + adenosylcobyrate  (intracellular)
   Genes: KN400_2933

32. adenosylcobinamide amidohydrolase, EC 3.5.1.90
   H2O + adenosylcobinamide <-> (2R)-2-hydroxypropylammonium + adenosylcobyrate  (intracellular)
   Genes: KN400_2933

33. R05224, EC 6.3.5.9
   2 H2O + 2 ATP + 2 L-glutamine zwitterion + hydrogenobyrinate <-> 2 H(+) + 2 ADP + 2 L-glutamate + 2 phosphate + hydrogenobyrinate a,c-diamide  (intracellular)
   Genes: KN400_2949

34. cobyrinate:L-glutamine amido-ligase (ADP-forming), EC 6.3.5.11
   2 H(+) + 2 ADP + 2 L-glutamate + 2 phosphate + cob(II)yrinic acid a,c diamide(4-) <-> cob(II)yrinate(6-) + 2 H2O + 2 ATP + 2 L-glutamine zwitterion  (intracellular)
   Genes: KN400_2949

35. R05814, EC 5.4.1.2
   cob(II)yrinate(6-) <-> cobalt-precorrin-8X  (intracellular)
   Genes: KN400_2942

36. Coproporphyrinogen:oxygen oxidoreductase(decarboxylating), EC 1.3.3.3
   2 H(+) + dioxygen + coproporphyrinogen III(4-) <-> 2 CO(2) + 2 H2O + protoporphyrinogen(2-)  (intracellular)
   Genes: KN400_0031

37. protoporphyrinogen-IX:oxygen oxidoreductase, EC 1.3.3.4
   3 hydrogen peroxide + Protoporphyrin <-> protoporphyrinogen(2-) + 3 dioxygen  (intracellular)
   Genes: KN400_0013

38. protoporphyrinogen IX:menaquinone oxidoreductase, EC 1.3.5.3
   Protoporphyrin + 3 Menaquinol <-> protoporphyrinogen(2-) + 3 Menaquinone  (intracellular)
   Genes: KN400_0013

39. Hydroxymethylbilane hydro-lyase(cyclizing), EC 4.2.1.75
   H2O + uroporphyrinogen III(8-) <-> preuroporphyrinogen(8-)  (intracellular)
   Genes: KN400_3226

40. porphobilinogen:(4-[2-carboxyethyl]-3-[carboxymethyl]pyrrol-2-yl)methyltransferase (hydrolysing), EC 2.5.1.61, 4.2.1.24, 4.3.1.8
   H2O + 4 porphobilinogen(1-) <-> 4 NH4(+) + preuroporphyrinogen(8-)  (intracellular)
   Genes: KN400_3225

41. 5-aminolevulinate hydro-lyase (adding 5-aminolevulinate and cyclizing; porphobilinogen-forming), EC 4.2.1.24
   H(+) + 2 H2O + porphobilinogen(1-) <-> 2 5-aminolevulinate  (intracellular)
   Genes: KN400_0111

42. Precorrin 8X 11,12-methylmutase, EC 5.4.1.2
   H(+) + precorrin-8X(7-) <-> hydrogenobyrinate  (intracellular)
   Genes: KN400_2942

Genes: KN400_0031, KN400_0198, KN400_3254, KN400_1280, KN400_0013, KN400_2328, KN400_3398, KN400_3226, KN400_3225, KN400_0111, KN400_0305, KN400_3224, KN400_1193, KN400_3222, KN400_2938, KN400_2937, KN400_2942, KN400_2949, KN400_1599, KN400_2935, KN400_2953, KN400_2932, KN400_2951, KN400_2950, KN400_2952, KN400_2933, KN400_2939, KN400_2936, KN400_2940